Alcanivorax-pacificus (paromita98/RECONSTRUCTION-OF-GENOME-SCALE-METABOLIC-MODEL): flavonoid biosynthesis
Organism: Isoalcanivorax pacificus
6 reactions and 2 genes.

1. 4-Coumarate:CoA ligase (AMP-forming), EC 6.2.1.12
   ATP + CoA + 4-Coumarate -> PPi + H+ + AMP + 4-Coumaroyl-CoA  (cytosol)

2. Caffeate:CoA ligase (AMP-forming), EC 6.2.1.12
   ATP + CoA + Caffeate -> PPi + H+ + AMP + Caffeoyl-CoA  (cytosol)

3. Ferulate:CoA ligase (AMP-forming), EC 6.2.1.34
   ATP + CoA + Ferulate -> PPi + H+ + AMP + Feruloyl-CoA  (cytosol)
   Genes: NZ_CP004387_1_1498127_1499629 or NZ_CP004387_1_2578865_2577330

4. Sinapate:CoA ligase (AMP-forming), EC 6.2.1.12
   ATP + CoA + Sinapate -> PPi + H+ + AMP + Sinapoyl-CoA  (cytosol)

5. trans-Cinnamate:CoA ligase (AMP-forming), EC 6.2.1.12
   ATP + CoA + (E)-Cinnamate -> PPi + H+ + AMP + Cinnamoyl-CoA  (cytosol)

6. 4-coumarate:CoA ligase (AMP-forming), EC 6.2.1.12
   ATP + CoA + 5-Hydroxyferulate -> PPi + AMP + 5-Hydroxyferuloyl-CoA  (cytosol)